One subsystem of Cherry (AsaLap/PlantGEMs), a genome-scale metabolic model of an organism or community that the file does not name: 10 reactions and 14 genes.

- meso-2,6-Diaminoheptanedioate => L-Lysine + CO2_c in the cytosol. diaminopimelate decarboxylase, putative / DAP carboxylase, putative (EC 4.1.1.20), encoded by mRNA:PAV08_REGINAg0376791 or mRNA:PAV08_REGINAg0376791.
- tRNA(Lys)_c + ATP_c + L-Lysine => L-Lysyl-tRNA(Lys)_c + AMP_c + Pyrophosphate_c in the cytosol. lysyl-tRNA synthetase, putative / lysine--tRNA ligase, putative (EC 6.1.1.6), encoded by mRNA:PAV01_REGINAg0010721 or mRNA:PAV01_REGINAg0010851 or mRNA:PAV06_REGINAg0262901.
- N6-(L-1,3-Dicarboxypropyl)-L-lysine + NAD+ + H2O_c <=> L-Lysine + 2-Oxoglutarate_c + NADH + H+_c in the cytosol. LKR (SACCHAROPINE DEHYDROGENASE) (EC 1.5.1.7, 1.5.1.8, 1.5.1.9), encoded by mRNA:PAV07_REGINAg0348521.
- LL-2,6-Diaminoheptanedioate + 2-Oxoglutarate_c <=> 2,3,4,5-Tetrahydrodipicolinate + L-Glutamate_c + H2O_c in the cytosol. LL-diaminopimelate aminotransferase (EC 2.6.1.83), encoded by mRNA:PAV08_REGINAg0386621 or mRNA:PAV08_REGINAg0386631 or mRNA:PAV01_REGINAg0072251 or mRNA:PAV01_REGINAg0079451.
- N6-(L-1,3-Dicarboxypropyl)-L-lysine + NADP+ + H2O_c <=> L-Lysine + 2-Oxoglutarate_c + NADPH + H+_c in the cytosol. LKR (SACCHAROPINE DEHYDROGENASE) (EC 1.5.1.7, 1.5.1.8, 1.5.1.9), encoded by mRNA:PAV07_REGINAg0348521.
- L-Homoserine + NAD+ <=> L-Aspartate 4-semialdehyde + NADH + H+_c in the cytosol. bifunctional aspartate kinase/homoserine dehydrogenase / AK-HSDH (EC 1.1.1.3), encoded by mRNA:PAV08_REGINAg0360231 or mRNA:PAV05_REGINAg0233451 or mRNA:PAV08_REGINAg0360231 or mRNA:PAV05_REGINAg0233451.
- L-Aspartate 4-semialdehyde + Orthophosphate_c + NADP+ <=> 4-Phospho-L-aspartate + NADPH + H+_c in the cytosol. semialdehyde dehydrogenase family protein (EC 1.2.1.11), encoded by mRNA:PAV01_REGINAg0049801.
- ATP_c + L-Aspartate_c <=> 4-Phospho-L-aspartate + ADP_c in the cytosol. bifunctional aspartate kinase/homoserine dehydrogenase / AK-HSDH (EC 1.1.1.3), encoded by mRNA:PAV08_REGINAg0360231 or mRNA:PAV05_REGINAg0233451 or mRNA:PAV08_REGINAg0360231 or mRNA:PAV05_REGINAg0233451.
- L-2,3-Dihydrodipicolinate + NADH + H+_c => 2,3,4,5-Tetrahydrodipicolinate + NAD+ in the cytosol. dihydrodipicolinate reductase-related protein (EC 1.3.1.26), encoded by mRNA:PAV02_REGINAg0132881.
- L-Aspartate 4-semialdehyde + Pyruvate_c => L-2,3-Dihydrodipicolinate + 2 H2O_c in the cytosol. dihydrodipicolinate synthase 2 (DHDPS2) (EC 4.2.1.52), encoded by mRNA:PAV02_REGINAg0113111.

Subsystem: Lysine biosynthesis